Porphyrin and chlorophyll metabolism in Treponema pallidum subsp. pallidum
Subsystem of 161.90 (emmamglass/Bacterial_Pathogens_GENRE_Database), a genome-scale metabolic model of Treponema pallidum subsp. pallidum. It holds 10 reactions and 9 genes.
The model file names no subsystems; reactions are grouped by the subsystem or pathway that their identifiers have in BiGG, VMH, KEGG or MetaCyc, so a group may be only a fragment of its pathway.
Identifiers like mgy:MGMSRv2__0130 are KEGG genes, often of other species, which seem to stand in for this genome's matching genes.

1. (S)-4-Amino-5-oxopentanoate 4,5-aminomutase (rxn38136_c), EC 5.4.3.8
   L-Glutamate1-semialdehyde <-> 5-Aminolevulinate  (cytosol)
   Genes: mgy:MGMSRv2__0130

2. Coproporphyrinogen-Iii:S-Adenosyl-L-Methionine Oxidoreductase(Decarboxylating) (rxn32318_c), EC 1.3.98.3, 1.3.99.22
   CoproporphyrinogenIII + 2 S-Adenosyl-L-methionine <-> 2 L-Methionine + ProtoporphyrinogenIX + 2 5'-Deoxyadenosine + 2 CO2  (cytosol)
   Genes: ssg:Selsp_1763 or dfg:B0537_14340

3. S-Adenosyl-L-Methionine:Cobalt-Precorrin-5B (C1)-Methyltransferase (rxn07587_c), EC 2.1.1.195
   Cobalt-precorrin 5B + S-Adenosyl-L-methionine <-> Cobalt-precorrin 6 + S-Adenosyl-homocysteine + H+  (cytosol)
   Genes: pth:PTH_0951 or fpra:CG447_11805 or fpr:FP2_02770

4. Magnesium-protoporphyrin IX chelatase (rxn38539_c), EC 6.6.1.1
   Mg + Protoporphyrin + H2O + ATP <-> Mg-protoporphyrin IX + ADP + Phosphate + 3 H+  (cytosol)
   Genes: cdh:CDB402_1400

5. rxn11665 (rxn11665_c)
   Mg-Protoporphyrin IX 13-monomethyl ester + H2O + A <-> 13(1)-Hydroxy-Mg-protoporphyrin IX 13-monomethyl ester + AH2  (cytosol)
   Genes: mxa:MXAN_4597

6. rxn11666 (rxn11666_c)
   13(1)-Hydroxy-Mg-protoporphyrin IX 13-monomethyl ester + A <-> 13(1)-Oxo-Mg-protoporphyrin IX 13-monomethyl ester + AH2  (cytosol)
   Genes: mxa:MXAN_4597

7. rxn11667 (rxn11667_c)
   13(1)-Oxo-Mg-protoporphyrin IX 13-monomethyl ester + A <-> Divinylprotochlorophyllide + AH2  (cytosol)
   Genes: mxa:MXAN_4597

8. CobT (rxn38087_c), EC 2.4.2.21
   Dimethylbenzimidazole + Nicotinate ribonucleotide <-> H+ + Niacin + alpha-Ribazole 5'-phosphate  (cytosol)

9. alpha-ribazole 5-phosphate phosphatase (rxn03150_c), EC 3.1.3.73
   alpha-Ribazole 5'-phosphate + H2O -> alpha-Ribazole + Phosphate  (cytosol)
   Genes: kre:GWK63_00375

10. L-Glutamate:tRNA(Glu) ligase (AMP-forming) (rxn06937_c), EC 6.1.1.17, 6.1.1.24
   tRNA-Glu + ATP + L-Glutamate <-> PPi + AMP + H+ + L-Glutamyl-tRNA-Glu  (cytosol)

Genes: mgy:MGMSRv2__0130, ssg:Selsp_1763, dfg:B0537_14340, pth:PTH_0951, fpra:CG447_11805, fpr:FP2_02770, kre:GWK63_00375, cdh:CDB402_1400, mxa:MXAN_4597